A KEGG organism pathway
Organism: Corynebacterium glutamicum SCgG1 (Prokaryotes > Bacteria > Actinomycetota > Corynebacterium)
Genes are placed on KEGG's reference pathway by orthology. The organism may not use every step.

[Reaction sequence 1]
Step 1: Catechol => cis,cis-Muconate. Catechol + Oxygen <=> cis,cis-Muconate (R00817, EC 1.13.11.1). Catalysed by catechol 1,2-dioxygenase: C624_11665.
Step 2: cis,cis-Muconate <=> (S)-5-Oxo-2,5-dihydrofuran-2-acetate (R06989, EC 5.5.1.1). Catalysed by muconate cycloisomerase: C624_11660.
Step 3: (S)-5-Oxo-2,5-dihydrofuran-2-acetate <=> 2-Oxo-2,3-dihydrofuran-5-acetate (R06990, EC 5.3.3.4). Catalysed by muconolactone D-isomerase: C624_11655.
Step 4: 2-Oxo-2,3-dihydrofuran-5-acetate => 3-Oxoadipate. 2-Oxo-2,3-dihydrofuran-5-acetate + H2O <=> 3-Oxoadipate (R02991, EC 3.1.1.24). Catalysed by 3-oxoadipate enol-lactonase: C624_11620.

[Further reactions]
Cyclohexane-1-carboxylate => trans-4-Hydroxycyclohexanecarboxylate. Cyclohexane-1-carboxylate + 2 Reduced ferredoxin + Oxygen + 2 H+ <=> trans-4-Hydroxycyclohexanecarboxylate + 2 Oxidized ferredoxin + H2O (R13327, EC 1.14.15.40). Catalysed by 3-phenylpropionate/trans-cinnamate dioxygenase ferredoxin reductase component: C624_00740, C624_03360, C624_06155, C624_13300; ferredoxin, 2Fe-2S: C624_03365.
Catechol => 2-Hydroxymuconate semialdehyde. Catechol + Oxygen <=> 2-Hydroxymuconate semialdehyde (R00816, EC 1.13.11.2). Catalysed by catechol 2,3-dioxygenase: C624_10095.
Benzene-1,2,4-triol => 3-Hydroxy-cis,cis-muconate. Benzene-1,2,4-triol + Oxygen <=> 3-Hydroxy-cis,cis-muconate (R04061, EC 1.13.11.37). Catalysed by hydroxyquinol 1,2-dioxygenase: C624_06625, C624_14990.
2-Maleylacetate => 3-Oxoadipate. 3-Oxoadipate + NAD+ <=> 2-Maleylacetate + NADH + H+ (R02988, EC 1.3.1.32). Catalysed by maleylacetate reductase: C624_06620, C624_14995.
2-Maleylacetate => 3-Oxoadipate. 3-Oxoadipate + NADP+ <=> 2-Maleylacetate + NADPH + H+ (R02989, EC 1.3.1.32). Catalysed by maleylacetate reductase: C624_06620, C624_14995.
3,4-Dihydroxybenzoate => 3-Carboxy-cis,cis-muconate. 3,4-Dihydroxybenzoate + Oxygen <=> 3-Carboxy-cis,cis-muconate (R01631, EC 1.13.11.3). Catalysed by protocatechuate 3,4-dioxygenase, alpha subunit: C624_11640; protocatechuate 3,4-dioxygenase, beta subunit: C624_11645.
3-Carboxy-cis,cis-muconate => 2-Carboxy-2,5-dihydro-5-oxofuran-2-acetate. 2-Carboxy-2,5-dihydro-5-oxofuran-2-acetate <=> 3-Carboxy-cis,cis-muconate (R03307, EC 5.5.1.2). Catalysed by 3-carboxy-cis,cis-muconate cycloisomerase: C624_11635.
2-Carboxy-2,5-dihydro-5-oxofuran-2-acetate <=> 2-Oxo-2,3-dihydrofuran-5-acetate. 2-Carboxy-2,5-dihydro-5-oxofuran-2-acetate <=> 2-Oxo-2,3-dihydrofuran-5-acetate + CO2 (R03470, EC 4.1.1.44). Catalysed by 4-carboxymuconolactone decarboxylase: C624_11630.
4-Hydroxybenzoate <=> 3,4-Dihydroxybenzoate. 4-Hydroxybenzoate + Oxygen + NADPH + H+ <=> 3,4-Dihydroxybenzoate + NADP+ + H2O (R01298, EC 1.14.13.2). Catalysed by p-hydroxybenzoate 3-monooxygenase: C624_06225.
Glutaryl-CoA => Crotonoyl-CoA. Glutaryl-CoA + Electron-transferring flavoprotein <=> Crotonoyl-CoA + Reduced electron-transferring flavoprotein + CO2 (R02488, EC 1.3.8.6). Catalysed by glutaryl-CoA dehydrogenase: C624_01825.
(S)-3-Hydroxybutanoyl-CoA => Acetoacetyl-CoA. (S)-3-Hydroxybutanoyl-CoA + NADP+ <=> Acetoacetyl-CoA + NADPH + H+ (R01976, EC 1.1.1.157). Catalysed by 3-hydroxybutyryl-CoA dehydrogenase: C624_03330.
Acetoacetyl-CoA => Acetyl-CoA. 2 Acetyl-CoA <=> CoA + Acetoacetyl-CoA (R00238, EC 2.3.1.9). Catalysed by acetyl-CoA C-acetyltransferase: C624_11615, C624_15100.
3-Hydroxybenzoate => 2,5-Dihydroxybenzoate. 3-Hydroxybenzoate + Oxygen + NADH + H+ <=> 2,5-Dihydroxybenzoate + NAD+ + H2O (R02589, EC 1.14.13.24). Catalysed by 3-hydroxybenzoate 6-monooxygenase: C624_14855.
3-Sulfocatechol => 2-Hydroxymuconate. 3-Sulfocatechol + Oxygen + H2O <=> 2-Hydroxymuconate + Sulfite (R07795, EC 1.13.11.2). Catalysed by catechol 2,3-dioxygenase: C624_10095.
Benzoate => (1R,6S)-1,6-Dihydroxycyclohexa-2,4-diene-1-carboxylate. Benzoate + NADH + H+ + Oxygen <=> (1R,6S)-1,6-Dihydroxycyclohexa-2,4-diene-1-carboxylate + NAD+ (R05621, EC 1.14.12.10). Catalysed by benzoate/toluate 1,2-dioxygenase subunit alpha: C624_11670; benzoate/toluate 1,2-dioxygenase subunit beta: C624_11675; benzoate/toluate 1,2-dioxygenase reductase component: C624_11680.
(1R,6S)-1,6-Dihydroxycyclohexa-2,4-diene-1-carboxylate => Catechol. (1R,6S)-1,6-Dihydroxycyclohexa-2,4-diene-1-carboxylate + NAD+ <=> Catechol + NADH + CO2 + H+ (R00813, EC 1.3.1.25). Catalysed by dihydroxycyclohexadiene carboxylate dehydrogenase: benD (C624_11685).
Benzoate => (1R,6S)-1,6-Dihydroxycyclohexa-2,4-diene-1-carboxylate. Benzoate + NADPH + H+ + Oxygen <=> (1R,6S)-1,6-Dihydroxycyclohexa-2,4-diene-1-carboxylate + NADP+ (R05622, EC 1.14.12.10). Catalysed by benzoate/toluate 1,2-dioxygenase subunit alpha: C624_11670; benzoate/toluate 1,2-dioxygenase subunit beta: C624_11675; benzoate/toluate 1,2-dioxygenase reductase component: C624_11680.
Resorcinol => Benzene-1,2,4-triol. Resorcinol + Oxygen + NADPH + H+ <=> Benzene-1,2,4-triol + NADP+ + H2O (R05249, EC 1.14.13.219). Catalysed by resorcinol 4-hydroxylase (NADPH): mhpA (C624_06615).

Name of this pathway: Benzoate degradation - Corynebacterium glutamicum SCgG1
KEGG pathway cgs00362
Class: Metabolism > Xenobiotics biodegradation and metabolism

[Modules complete in this genome]
Benzoate degradation, benzoate => catechol / methylbenzoate => methylcatechol (M00551)
Catechol ortho-cleavage, catechol => 3-oxoadipate (M00568)
